Microbial metabolism in diverse environments - Desulfurococcus amylolyticus 1221n
KEGG pathway dka01120
Organism: Desulfurococcus amylolyticus 1221n (Prokaryotes > Archaea > Thermoproteota > Desulfurococcus)
The steps and any description are KEGG's general ones. This genome's genes are matched to them by orthology.
Class: Pathway map

[Pentose phosphate pathway, archaea, fructose-6P => ribose-5P (module M00580, complete in this genome)]
1. D-Fructose 6-phosphate <=> D-arabino-Hex-3-ulose 6-phosphate. D-arabino-Hex-3-ulose 6-phosphate <=> D-Fructose 6-phosphate (R05339, EC 5.3.1.27). Catalysed by 6-phospho-3-hexuloisomerase: DKAM_0222.
2. D-arabino-Hex-3-ulose 6-phosphate <=> D-Ribulose 5-phosphate. D-Ribulose 5-phosphate + Formaldehyde <=> D-arabino-Hex-3-ulose 6-phosphate (R05338, EC 4.1.2.43). Catalysed by 3-hexulose-6-phosphate synthase: DKAM_1456.
3. D-Ribulose 5-phosphate <=> D-Ribose 5-phosphate. D-Ribose 5-phosphate <=> D-Ribulose 5-phosphate (R01056, EC 5.3.1.6). Catalysed by ribose 5-phosphate isomerase A: DKAM_0464; ribose 5-phosphate isomerase B: DKAM_1397.

[Further reactions]
  Acetyl-CoA <=> Malonyl-CoA. ATP + Acetyl-CoA + HCO3- <=> ADP + Orthophosphate + Malonyl-CoA (R00742, EC 6.4.1.2). Catalysed by biotin carboxyl carrier protein: DKAM_0658.
  Propanoyl-CoA <=> (S)-Methylmalonyl-CoA. ATP + Propanoyl-CoA + HCO3- <=> ADP + Orthophosphate + (S)-Methylmalonyl-CoA (R01859, EC 6.4.1.3). Catalysed by biotin carboxyl carrier protein: DKAM_0658.
  Acetoacetyl-CoA <=> Acetyl-CoA. 2 Acetyl-CoA <=> CoA + Acetoacetyl-CoA (R00238, EC 2.3.1.9). Catalysed by acetyl-CoA C-acetyltransferase: DKAM_0661.
  Acetyl-CoA <=> Pyruvate. 2 Reduced ferredoxin + Acetyl-CoA + CO2 + 2 H+ <=> 2 Oxidized ferredoxin + Pyruvate + CoA (R01196, EC 1.2.7.1, 1.2.7.11). Catalysed by pyruvate ferredoxin oxidoreductase alpha subunit: DKAM_0579, DKAM_1187; pyruvate ferredoxin oxidoreductase beta subunit: DKAM_0578, DKAM_1188; pyruvate ferredoxin oxidoreductase delta subunit: DKAM_0580, DKAM_1186; pyruvate ferredoxin oxidoreductase gamma subunit: DKAM_0581, DKAM_1185; 2-oxoglutarate/2-oxoacid ferredoxin oxidoreductase subunit alpha: DKAM_0535; 2-oxoglutarate/2-oxoacid ferredoxin oxidoreductase subunit beta: DKAM_0534.
  Pyruvate <=> Phosphoenolpyruvate. ATP + Pyruvate + H2O <=> AMP + Phosphoenolpyruvate + Orthophosphate (R00199, EC 2.7.9.2). Catalysed by pyruvate, water dikinase: DKAM_0631.
  Pyruvate <=> Oxaloacetate. ATP + Pyruvate + HCO3- <=> ADP + Orthophosphate + Oxaloacetate (R00344, EC 6.4.1.1). Catalysed by pyruvate carboxylase subunit B: DKAM_0467.
  Succinate <=> Succinyl-CoA. ATP + Succinate + CoA <=> ADP + Orthophosphate + Succinyl-CoA (R00405, EC 6.2.1.5). Catalysed by succinyl-CoA synthetase alpha subunit: DKAM_1040; succinyl-CoA synthetase beta subunit: DKAM_1041.
  Succinyl-CoA <=> 2-Oxoglutarate. 2 Reduced ferredoxin + Succinyl-CoA + CO2 + 2 H+ <=> 2 Oxidized ferredoxin + 2-Oxoglutarate + CoA (R01197, EC 1.2.7.11, 1.2.7.3). Catalysed by 2-oxoglutarate/2-oxoacid ferredoxin oxidoreductase subunit alpha: DKAM_0535; 2-oxoglutarate/2-oxoacid ferredoxin oxidoreductase subunit beta: DKAM_0534; 2-oxoglutarate ferredoxin oxidoreductase subunit delta: DKAM_0536; 2-oxoglutarate ferredoxin oxidoreductase subunit gamma: DKAM_0533.
  2-Oxoglutarate <=> L-Glutamate. L-Glutamate + NADP+ + H2O <=> 2-Oxoglutarate + Ammonia + NADPH + H+ (R00248, EC 1.4.1.13, 1.4.1.3). Catalysed by glutamate dehydrogenase (NAD(P)+): DKAM_1451; glutamate synthase (NADPH) small chain: DKAM_0100, DKAM_1015.
  CO2 + D-Ribulose 1,5-bisphosphate <=> 3-Phospho-D-glycerate. D-Ribulose 1,5-bisphosphate + CO2 + H2O <=> 2 3-Phospho-D-glycerate (R00024, EC 4.1.1.39). Catalysed by ribulose-bisphosphate carboxylase large chain: DKAM_1140.
  3-Phospho-D-glycerate <=> 3-Phospho-D-glyceroyl phosphate. ATP + 3-Phospho-D-glycerate <=> ADP + 3-Phospho-D-glyceroyl phosphate (R01512, EC 2.7.2.3). Catalysed by phosphoglycerate kinase: DKAM_0184.
  3-Phospho-D-glyceroyl phosphate <=> D-Glyceraldehyde 3-phosphate. D-Glyceraldehyde 3-phosphate + Orthophosphate + NAD+ <=> 3-Phospho-D-glyceroyl phosphate + NADH + H+ (R01061, EC 1.2.1.59). Catalysed by glyceraldehyde-3-phosphate dehydrogenase (NAD(P)+) (phosphorylating): DKAM_0185.
  3-Phospho-D-glyceroyl phosphate <=> D-Glyceraldehyde 3-phosphate. D-Glyceraldehyde 3-phosphate + Orthophosphate + NADP+ <=> 3-Phospho-D-glyceroyl phosphate + NADPH + H+ (R01063, EC 1.2.1.59). Catalysed by glyceraldehyde-3-phosphate dehydrogenase (NAD(P)+) (phosphorylating): DKAM_0185.
  D-Glyceraldehyde 3-phosphate <=> Glycerone phosphate (R01015, EC 5.3.1.1). Catalysed by triosephosphate isomerase (TIM): DKAM_1246.
  D-Glyceraldehyde 3-phosphate + Glycerone phosphate <=> D-Fructose 1,6-bisphosphate. D-Fructose 1,6-bisphosphate <=> Glycerone phosphate + D-Glyceraldehyde 3-phosphate (R01068, EC 4.1.2.13). Catalysed by fructose 1,6-bisphosphate aldolase/phosphatase: DKAM_1247; fructose-bisphosphate aldolase, class I: DKAM_0616.
  D-Fructose 1,6-bisphosphate <=> D-Fructose 6-phosphate. D-Fructose 1,6-bisphosphate + H2O <=> D-Fructose 6-phosphate + Orthophosphate (R00762, EC 3.1.3.11). Catalysed by fructose 1,6-bisphosphate aldolase/phosphatase: DKAM_1247.
  D-Erythrose 4-phosphate + Glycerone phosphate <=> Sedoheptulose 1,7-bisphosphate. Sedoheptulose 1,7-bisphosphate <=> Glycerone phosphate + D-Erythrose 4-phosphate (R01829, EC 4.1.2.13). Catalysed by fructose-bisphosphate aldolase, class I: DKAM_0616.
  Glycine <=> L-Serine. 5,10-Methylenetetrahydrofolate + Glycine + H2O <=> Tetrahydrofolate + L-Serine (R00945, EC 2.1.2.1). Catalysed by glycine hydroxymethyltransferase: DKAM_0300.
  2-Phospho-D-glycerate <=> Phosphoenolpyruvate. 2-Phospho-D-glycerate <=> Phosphoenolpyruvate + H2O (R00658, EC 4.2.1.11). Catalysed by enolase 1/2/3: DKAM_1440.
  D-Fructose 6-phosphate <=> alpha-D-Glucose 6-phosphate. alpha-D-Glucose 6-phosphate <=> D-Fructose 6-phosphate (R13199, EC 5.3.1.9). Catalysed by glucose/mannose-6-phosphate isomerase: DKAM_1010.
  alpha-D-Glucose 6-phosphate <=> beta-D-Glucose 6-phosphate (R02739, EC 5.3.1.9). Catalysed by glucose/mannose-6-phosphate isomerase: DKAM_1010.
  D-Glyceraldehyde <=> D-Glycerate. D-Glyceraldehyde + H2O + Oxidized ferredoxin <=> D-Glycerate + H+ + Reduced ferredoxin (R08571, EC 1.2.7.5). Catalysed by aldehyde:ferredoxin oxidoreductase: DKAM_0593, DKAM_0975.
  3'-Phosphoadenylyl sulfate <=> Sulfite. Thioredoxin + 3'-Phosphoadenylyl sulfate <=> Thioredoxin disulfide + Sulfite + Adenosine 3',5'-bisphosphate (R02021, EC 1.8.4.8). Catalysed by phosphoadenosine phosphosulfate reductase: DKAM_1179.
  Acetate <=> Acetyl-CoA. ATP + Acetate + CoA <=> ADP + Acetyl-CoA + Orthophosphate (R00229, EC 6.2.1.13). Catalysed by acetate---CoA ligase (ADP-forming) subunit alpha: DKAM_0846, DKAM_0930; acetate---CoA ligase (ADP-forming) subunit beta: DKAM_0725, DKAM_0929.
  Pyruvate <=> Phosphoenolpyruvate. ATP + Pyruvate <=> ADP + Phosphoenolpyruvate (R00200, EC 2.7.1.40). Catalysed by pyruvate kinase: DKAM_1243.
  Pyruvate <=> Acetyl-CoA. Pyruvate + CoA + NAD+ <=> Acetyl-CoA + CO2 + NADH + H+ (R00209, EC 1.2.1.104). Catalysed by dihydrolipoyl dehydrogenase: DKAM_0296.
  Oxaloacetate <=> Phosphoenolpyruvate. GTP + Oxaloacetate <=> GDP + Phosphoenolpyruvate + CO2 (R00431, EC 4.1.1.32). Catalysed by phosphoenolpyruvate carboxykinase (GTP): DKAM_1379.
  Oxaloacetate <=> Phosphoenolpyruvate. ITP + Oxaloacetate <=> IDP + Phosphoenolpyruvate + CO2 (R00726, EC 4.1.1.32). Catalysed by phosphoenolpyruvate carboxykinase (GTP): DKAM_1379.
  L-Glutamate <=> L-Glutamine. 2 L-Glutamate + NADP+ <=> L-Glutamine + 2-Oxoglutarate + NADPH + H+ (R00114, EC 1.4.1.13). Catalysed by glutamate synthase (NADPH) small chain: DKAM_0100, DKAM_1015.
  L-Glutamate <=> 2-Oxoglutarate. L-Glutamate + NAD+ + H2O <=> 2-Oxoglutarate + Ammonia + NADH + H+ (R00243, EC 1.4.1.3). Catalysed by glutamate dehydrogenase (NAD(P)+): DKAM_1451.
  2-Oxoglutarate <=> Succinyl-CoA. 2-Oxoglutarate + CoA + NAD+ <=> Succinyl-CoA + CO2 + NADH + H+ (R08549, EC 1.2.1.105). Catalysed by dihydrolipoyl dehydrogenase: DKAM_0296.
  4-Aminobutanoate <=> Succinate semialdehyde. 4-Aminobutanoate + 2-Oxoglutarate <=> Succinate semialdehyde + L-Glutamate (R01648, EC 2.6.1.19). Catalysed by 4-aminobutyrate aminotransferase: DKAM_0124, DKAM_1380.
  L-Glutamate <=> L-Glutamyl-tRNA(Glu). tRNA(Glu) + L-Glutamate + ATP <=> L-Glutamyl-tRNA(Glu) + Diphosphate + AMP (R05578, EC 6.1.1.17). Catalysed by glutamyl-tRNA synthetase: DKAM_1354.
  3-Phospho-D-glycerate <=> 3-Phosphonooxypyruvate. 3-Phospho-D-glycerate + NAD+ <=> 3-Phosphonooxypyruvate + NADH + H+ (R01513, EC 1.1.1.95). Catalysed by D-3-phosphoglycerate dehydrogenase / 2-oxoglutarate reductase: DKAM_0857.
  D-Glyceraldehyde 3-phosphate <=> 3-Phospho-D-glycerate. D-Glyceraldehyde 3-phosphate + NADP+ + H2O <=> 3-Phospho-D-glycerate + NADPH + H+ (R01058, EC 1.2.1.90). Catalysed by glyceraldehyde-3-phosphate dehydrogenase [NAD(P)+]: DKAM_1444.
  D-Glyceraldehyde 3-phosphate <=> 3-Phospho-D-glycerate. D-Glyceraldehyde 3-phosphate + H2O + 2 Oxidized ferredoxin <=> 3-Phospho-D-glycerate + 2 H+ + 2 Reduced ferredoxin (R07159, EC 1.2.7.6). Catalysed by glyceraldehyde-3-phosphate dehydrogenase (ferredoxin): DKAM_0499.
  D-Glyceraldehyde 3-phosphate <=> 3-Phospho-D-glycerate. D-Glyceraldehyde 3-phosphate + NAD+ + H2O <=> 3-Phospho-D-glycerate + NADH + H+ (R10860, EC 1.2.1.90). Catalysed by glyceraldehyde-3-phosphate dehydrogenase [NAD(P)+]: DKAM_1444.
  D-Ribose 5-phosphate <=> 5-Phospho-alpha-D-ribose 1-diphosphate. ATP + D-Ribose 5-phosphate <=> AMP + 5-Phospho-alpha-D-ribose 1-diphosphate (R01049, EC 2.7.6.1). Catalysed by ribose-phosphate pyrophosphokinase: DKAM_0540.
  Hydrogen sulfide + O-Acetyl-L-serine <=> Acetate + L-Cysteine. O-Acetyl-L-serine + Hydrogen sulfide <=> L-Cysteine + Acetate (R00897, EC 2.5.1.47). Catalysed by cysteine synthase: DKAM_0378.
  L-Serine <=> 5,10-Methylenetetrahydromethanopterin. L-Serine + 5,6,7,8-Tetrahydromethanopterin <=> 5,10-Methylenetetrahydromethanopterin + Glycine + H2O (R09099, EC 2.1.2.1). Catalysed by glycine hydroxymethyltransferase: DKAM_0300.
  2-Phospho-D-glycerate <=> 3-Phospho-D-glycerate (R01518, EC 5.4.2.12). Catalysed by 2,3-bisphosphoglycerate-independent phosphoglycerate mutase: DKAM_0338.
  alpha-D-Glucose 6-phosphate <=> beta-D-Fructose 6-phosphate (R02740, EC 5.3.1.9). Catalysed by glucose/mannose-6-phosphate isomerase: DKAM_1010.
  4-Hydroxybenzoate <=> Phenol. 4-Hydroxybenzoate <=> Phenol + CO2 (R01238, EC 4.1.1.61). Catalysed by flavin prenyltransferase: DKAM_0045.
  D-Gluconic acid <=> 6-Phospho-D-gluconate. ATP + D-Gluconic acid <=> ADP + 6-Phospho-D-gluconate (R01737, EC 2.7.1.12). Catalysed by gluconokinase: DKAM_1099.
  L-Aspartate 4-semialdehyde <=> (2S,4S)-4-Hydroxy-2,3,4,5-tetrahydrodipicolinate. L-Aspartate 4-semialdehyde + Pyruvate <=> (2S,4S)-4-Hydroxy-2,3,4,5-tetrahydrodipicolinate + H2O (R10147, EC 4.3.3.7). Catalysed by 4-hydroxy-tetrahydrodipicolinate synthase: DKAM_1098.
  (S)-Allantoin <=> Allantoate. (S)-Allantoin + H2O <=> Allantoate (R02425, EC 3.5.2.5). Catalysed by allantoinase: DKAM_0741.
  Acrylic acid <=> Acrylamide. Acrylic acid + Ammonia <=> Acrylamide + H2O (R05551, EC 3.5.1.4). Catalysed by amidase: DKAM_0712.
  Carbamoyl phosphate <=> Ammonia + CO2. ATP + Ammonia + HCO3- <=> ADP + Carbamoyl phosphate + H2O (R00150, EC 2.7.2.2). Catalysed by carbamate kinase: DKAM_0008.
  O-Phospho-L-serine <=> L-Serine. O-Phospho-L-serine + H2O <=> L-Serine + Orthophosphate (R00582, EC 3.1.3.3). Catalysed by phosphoserine phosphatase: DKAM_0808.
  Ethanol <=> Acetaldehyde. Ethanol + NAD+ <=> Acetaldehyde + NADH + H+ (R00754, EC 1.1.1.1). Catalysed by alcohol dehydrogenase, propanol-preferring: DKAM_1133.
  D-Fructose 1-phosphate <=> Glycerone phosphate. D-Fructose 1-phosphate <=> Glycerone phosphate + D-Glyceraldehyde (R02568, EC 4.1.2.13). Catalysed by fructose 1,6-bisphosphate aldolase/phosphatase: DKAM_1247; fructose-bisphosphate aldolase, class I: DKAM_0616.
  beta-D-Glucose <=> beta-D-Glucose 6-phosphate. ATP + beta-D-Glucose <=> ADP + beta-D-Glucose 6-phosphate (R01600, EC 2.7.1.2). Catalysed by glucokinase: DKAM_0546.
  alpha-D-Glucose <=> alpha-D-Glucose 6-phosphate. ATP + alpha-D-Glucose <=> ADP + alpha-D-Glucose 6-phosphate (R01786, EC 2.7.1.2). Catalysed by glucokinase: DKAM_0546.
  D-Glucose 1-phosphate <=> alpha-D-Glucose 6-phosphate (R00959, EC 5.4.2.2). Catalysed by phosphomannomutase / phosphoglucomutase: DKAM_0012, DKAM_0110.
  O-Phospho-L-homoserine <=> L-Threonine. O-Phospho-L-homoserine + H2O <=> L-Threonine + Orthophosphate (R01466, EC 4.2.3.1). Catalysed by threonine synthase: DKAM_0480, DKAM_0614, DKAM_1301.
  N-Succinyl-LL-2,6-diaminoheptanedioate <=> LL-2,6-Diaminoheptanedioate. N-Succinyl-LL-2,6-diaminoheptanedioate + H2O <=> Succinate + LL-2,6-Diaminoheptanedioate (R02734, EC 3.5.1.18). Catalysed by succinyl-diaminopimelate desuccinylase: DKAM_0629, DKAM_0957.
  L-Fuculose 1-phosphate <=> (S)-Lactaldehyde + Glycerone phosphate. L-Fuculose 1-phosphate <=> Glycerone phosphate + (S)-Lactaldehyde (R02262, EC 4.1.2.17). Catalysed by L-fuculose-phosphate aldolase: DKAM_0314.
  D-Allose 6-phosphate <=> D-Allulose 6-phosphate (R09030, EC 5.3.1.6). Catalysed by ribose 5-phosphate isomerase B: DKAM_1397.
  O-Phospho-L-serine <=> 3-Phosphonooxypyruvate. O-Phospho-L-serine + 2-Oxoglutarate <=> 3-Phosphonooxypyruvate + L-Glutamate (R04173, EC 2.6.1.52). Catalysed by phosphoserine transaminase: DKAM_0918.
  trans-3-Chloro-2-propene-1-ol <=> trans-3-Chloroallyl aldehyde. trans-3-Chloro-2-propene-1-ol + NAD+ <=> trans-3-Chloroallyl aldehyde + NADH + H+ (R05233, EC 1.1.1.1). Catalysed by alcohol dehydrogenase, propanol-preferring: DKAM_1133.
  cis-3-Chloro-2-propene-1-ol <=> cis-3-Chloroallyl aldehyde. cis-3-Chloro-2-propene-1-ol + NAD+ <=> cis-3-Chloroallyl aldehyde + NADH + H+ (R05234, EC 1.1.1.1). Catalysed by alcohol dehydrogenase, propanol-preferring: DKAM_1133.
  1-Hydroxymethylnaphthalene <=> 1-Naphthaldehyde. 1-Hydroxymethylnaphthalene + NAD+ <=> 1-Naphthaldehyde + NADH + H+ (R06917, EC 1.1.1.1). Catalysed by alcohol dehydrogenase, propanol-preferring: DKAM_1133.
  (2-Naphthyl)methanol <=> 2-Naphthaldehyde. (2-Naphthyl)methanol + NAD+ <=> 2-Naphthaldehyde + NADH + H+ (R06927, EC 1.1.1.1). Catalysed by alcohol dehydrogenase, propanol-preferring: DKAM_1133.
  2-Phenylacetamide <=> Phenylacetic acid. 2-Phenylacetamide + H2O <=> Phenylacetic acid + Ammonia (R02540, EC 3.5.1.4). Catalysed by amidase: DKAM_0712.
  Benzamide <=> Benzoate. Benzamide + H2O <=> Benzoate + Ammonia (R05590, EC 3.5.1.4). Catalysed by amidase: DKAM_0712.
  2,4-Diamino-6-nitrotoluene <=> 2,4-Diamino-6-hydroxylaminotoluene (R08034, EC 1.2.7.1). Catalysed by pyruvate ferredoxin oxidoreductase alpha subunit: DKAM_0579, DKAM_1187; pyruvate ferredoxin oxidoreductase beta subunit: DKAM_0578, DKAM_1188; pyruvate ferredoxin oxidoreductase delta subunit: DKAM_0580, DKAM_1186; pyruvate ferredoxin oxidoreductase gamma subunit: DKAM_0581, DKAM_1185.

[Modules complete in this genome]
  Pentose phosphate pathway, archaea, fructose-6P => ribose-5P (M00580)

[Related pathways]
  Glycolysis / Gluconeogenesis; Citrate cycle (TCA cycle); Pentose phosphate pathway; Fructose and mannose metabolism; Purine metabolism; Glycine, serine and threonine metabolism; Lysine biosynthesis; Lysine degradation; Tyrosine metabolism; Phenylalanine metabolism; Inositol phosphate metabolism; Pyruvate metabolism; Chloroalkane and chloroalkene degradation; Naphthalene degradation; Aminobenzoate degradation; Glyoxylate and dicarboxylate metabolism; Styrene degradation; Methane metabolism; Carbon fixation by Calvin cycle; Other carbon fixation pathways; Vitamin B6 metabolism; Nicotinate and nicotinamide metabolism; Nitrogen metabolism; Sulfur metabolism
